EMBL GEMs Staphylococcus pseudintermedius HKU10 03: genome-scale metabolic model of Staphylococcus pseudintermedius HKU10 03
Built automatically with CarveMe from the RefSeq genome (Machado et al. 2018, PMID 30192979).

The model has 1195 reactions, 872 metabolites and 668 genes. Metabolites by compartment: cytosol 631, extracellular space 134, periplasm 107.
The model file names no subsystems; reactions are grouped by the subsystem or pathway that their identifiers have in BiGG, VMH, KEGG or MetaCyc, so a group may be only a fragment of its pathway.

Subsystems (reactions, genes):
- Exchange and demand reactions: 135, 0
- Cofactor and Prosthetic Group Biosynthesis: 99, 92
- Nucleotide Salvage Pathway: 87, 38
- Transport: 80, 105
- Transport, Inner Membrane: 72, 20
- Cell Envelope Biosynthesis: 71, 25
- Glycerophospholipid metabolism: 67, 9
- Alternate Carbon Metabolism: 64, 50
- Transport, extracellular: 48, 50
- Transport, Outer Membrane Porin: 36, 0
- Membrane Lipid Metabolism: 34, 14
- Inorganic Ion Transport and Metabolism: 23, 4
- Purine and Pyrimidine Biosynthesis: 21, 22
- Methionine Metabolism: 21, 14
- Glycolysis / Gluconeogenesis: 19, 28
- Tyrosine, Tryptophan, and Phenylalanine Metabolism: 18, 22
- Valine, leucine, and isoleucine metabolism: 16, 10
- Histidine metabolism: 15, 14
- Arginine and proline metabolism: 14, 14
- Threonine and Lysine Metabolism: 13, 15
- Citric Acid Cycle: 12, 14
- Cysteine Metabolism: 12, 10
- Oxidative Phosphorylation: 12, 22
- Amino acids and related molecules: 9, 4
- Pyruvate metabolism: 8, 6
- Folate Metabolism: 8, 5
- Pentose phosphate pathway: 8, 7
- Fatty Acid Metabolism: 7, 0
- Transport, Outer Membrane: 6, 1
- 4 hydroxyphenylacetate catabolism: 6, 1
- Glycine and Serine Metabolism: 6, 7
- Nitrogen metabolism: 5, 4
- Fatty acid synthesis: 5, 2
- Anaplerotic Reactions: 5, 5
- Murein Biosynthesis: 4, 5
- Murein Recycling: 4, 2
- TCA cycle: 4, 7
- Amino Acid Metabolism: 4, 3
- Alanine and Aspartate Metabolism: 4, 6
- Reactions with no subsystem: 4, 2
- Pyrimidine metabolism: 4, 4
- NAD Metabolism: 4, 1
- Galactose metabolism: 3, 4
- Methylglyoxal Metabolism: 3, 4
- Carbohydrates and related molecules: 3, 2
- Butanoate metabolism: 3, 4
- Other Amino Acid Metabolism: 3, 2
- Purine metabolism: 3, 3
- Starch and sucrose metabolism: 3, 2
- Glutamate metabolism: 3, 5
- Glyoxylate Metabolism: 3, 3
- Valine, leucine and isoleucine degradation: 3, 3
- Tyrosine metabolism: 2, 1
- Fatty Acid Degradation: 2, 1
- Nucleotides and nucleic acids: 2, 2
- Nucleotides: 2, 1
- Coenzymes and prosthetic groups: 2, 1
- Glycerolipid metabolism: 2, 2
- Glycine, serine and threonine metabolism: 2, 3
- Alternate Carbon and Nitrogen source, Amines and Polyamines Metabolism: 2, 2
- Lipid & Cell Wall Metabolism: 2, 1
- Nucleotide Metabolism: 2, 2
- Riboflavin metabolism: 2, 2
- Polyprenyl Metabolism: 2, 1
- Putative Transporters: 2, 1
- Glyoxylate and dicarboxylate metabolism: 2, 2
- Central Metabolism: 2, 2
- Biomass and maintenance functions: 2, 3
- Sulfur metabolism: 2, 0
- Respiration: 2, 2
- Carbohydrate Metabolism: 1, 1
- Vitamins & Cofactor Biosynthesis: 1, 1
- Alternate Carbon, Butanediol Metabolism: 1, 0
- Pyruvate Met: 1, 1
- Stickland Reaction: 1, 1
- Ubiquinone Biosynthesis: 1, 0
- Urea cycle/amino group metabolism: 1, 1
- ARG transport: 1, 1
- Transport, ABC system: 1, 0
- Fatty acid activation: 1, 1
- Phosphate and sulfur: 1, 0
- Energy Metabolism: 1, 0
- Membrane bioenergetics: 1, 1
- Respiratory chain: 1, 0
- One carbon pool by folate: 1, 2
- Calvin cycle/Pentose phosphate pathway: 1, 0
- Glutathione metabolism: 1, 1
- Lipids: 1, 2
- Fatty acid elongation: 1, 2
- ATP-driven transport: 1, 2
- Inositol phosphate metabolism: 1, 0
- Vitamins and Cofactor Biosynthesis: 1, 0
- Wood Ljungadhl Pathway: 1, 0
- Nicotinate and nicotinamide metabolism: 1, 1
- Nitrite metabolism: 1, 1
- Raffinose Metabolism: 1, 1
- Fructose and mannose metabolism: 1, 0
- Secondary transporters: 1, 1
- Alanine, aspartate and glutamate metabolism: 1, 0
- FUM transport: 1, 1
- SUC transport: 1, 0
- Cofactor and Prosthetic Group Metabolism: 1, 4
- Thiamine metabolism: 1, 2
- Aminosugar metabolism: 1, 1
- UREA CYCLE: 1, 7

Biomass reaction Biomass reaction: 0.000215957 10-Formyltetrahydrofolate + 0.497466 L-Alanine + 0.000215957 S-Adenosyl-L-methionine + 0.286451 L-Arginine + 0.233442 L-Asparagine + 0.233442 L-Aspartate + 52.4155 ATP + 0.00504062 Calcium + 0.00504062 Chloride + 0.000557809 Coenzyme A + 9.68419e-05 Co2+ + 0.129292 CTP + 0.000686609 Cu2+ + 0.0886878 L-Cysteine + 0.0253397 DATP + 0.0261638 DCTP + 0.0261638 DGTP + 0.0253397 DTTP + 0.000215957 Flavin adenine dinucleotide oxidized + 0.00650293 Fe2+ + 0.00756142 Fe3+ + 0.254849 L-Glutamine + 0.254849 L-Glutamate + 0.59329 Glycine + 0.208303 GTP + 47.0666 H2O + 0.0917461 L-Histidine + 0.281354 L-Isoleucine + 0.189029 Potassium + 0.436303 L-Leucine + 0.332324 L-Lysine + 0.148832 L-Methionine + 0.00840103 Magnesium + 0.000215957 5,10-Methylenetetrahydrofolate + 0.000669178 Mn2+ + 9.68419e-05 Menaquinol 8 + 0.00177318 Nicotinamide adenine dinucleotide + 0.000432883 Nicotinamide adenine dinucleotide phosphate + 0.179414 L-Phenylalanine + 0.214074 L-Proline + 0.000215957 Pyridoxal 5'-phosphate + 0.000215957 Riboflavin + 0.208977 L-Serine + 0.004201 Sulfate + 0.000215957 5,6,7,8-Tetrahydrofolate + 0.000215957 Thiamine diphosphate + 0.245675 L-Threonine + 0.0550478 L-Tryptophan + 0.133541 L-Tyrosine + 0.0968419 Undecaprenyl-diphospho-N-acetylmuramoyl-(N-acetylglucosamine)-L-ala-D-glu-meso-2,6-diaminopimeloyl-D-ala-D-ala + 0.139553 UTP + 0.409798 L-Valine + 0.000330231 Zinc => 52.2462 ADP + 52.2462 H+ + 52.242 Phosphate + 0.749462 Diphosphate